Reactions with no subsystem in Xanthomonas oryzae pv. oryzicola BLS256
Subsystem of Path2Models BMID000000142697, a genome-scale metabolic model of Xanthomonas oryzae pv. oryzicola BLS256. It holds 19 reactions and 38 genes.

1. succinate:acceptor oxidoreductase, EC 1.3.99.1
   AH2 + fumarate(2-) ⇌ succinate(2-) + an oxidized electron acceptor  (intracellular)
   Genes: XOC_2600 or XOC_2602 or XOC_2603 or XOC_2604

2. R02508, EC 2.5.1.48
   H(+) + succinate(2-) + cystathionine ⇌ L-cysteine zwitterion + O-succinyl-L-homoserinate(1-)  (intracellular)
   Genes: XOC_3218

3. O3-acetyl-L-serine:thiosulfate 2-amino-2-carboxyethyltransferase (reducing, L-cysteine-forming), EC 2.5.1.47, 2.5.1.49, 4.2.99.8
   H(+) + thioredoxin + trioxidosulfanidosulfate(1-) + O-acetyl-L-serine zwitterion ⇌ thioredoxin disulfide + acetate + L-cysteine zwitterion + HSO(3)(-)  (intracellular)
   Genes: XOC_2071 or XOC_3581 or XOC_3893

4. citrate oxaloacetate-lyase (forming acetate from the pro-S carboxymethyl group of citrate), EC 4.1.3.6
   citrate ⇌ acetate + oxaloacetate  (intracellular)
   Genes: XOC_2061 or XOC_3645

5. 2-Acetolactate pyruvate-lyase (carboxylating), EC 2.2.1.6
   pyruvate + 2-Hydroxyethyl-ThPP ⇌ H(+) + 2-acetyllactate + Thiamine diphosphate  (intracellular)
   Genes: XOC_3714 or XOC_3715

6. methanol:hydrogen-peroxide oxidoreductase, EC 1.11.1.21, 1.11.1.6, 1.11.1.7
   2 H2O + formaldehyde ⇌ methanol + hydrogen peroxide  (intracellular)
   Genes: XOC_1265 or XOC_4290 or XOC_4325 or XOC_3410

7. citrate hydroxymutase, EC 4.2.1.3
   isocitrate(3-) ⇌ citrate  (intracellular)
   Genes: XOC_1188 or XOC_2270 or XOC_2273

8. 2-oxoglutarate:[dihydrolipoyllysine-residue succinyltransferase]-lipoyllysine 2-oxidoreductase (decarboxylating, acceptor-succinylating), EC 1.2.4.2
   2 H(+) + 2-oxoglutarate + Enzyme N6-(lipoyl)lysine ⇌ CO(2) + [Dihydrolipoyllysine-residue succinyltransferase] S-succinyldihydrolipoyllysine  (intracellular)
   Genes: XOC_1751 or XOC_1752 or XOC_1753 or XOC_3925

9. pyruvate:NAD+ 2-oxidoreductase (CoA-acetylating), EC 1.2.1.-, 1.2.1.51, 1.2.4.1, 1.8.1.4, 2.3.1.12
   CoA + pyruvate + NAD(+) ⇌ NADH(2-) + CO(2) + acetyl-CoA(4-)  (intracellular)
   Genes: XOC_0489 or XOC_0491 or XOC_0492 or XOC_1751 or XOC_3925 or XOC_3927 or XOC_4044

10. Acetyl-CoA:carbon-dioxide ligase (ADP-forming), EC 6.4.1.2
   acetyl-CoA(4-) + Carboxybiotin-carboxyl-carrier protein ⇌ malonyl-CoA(5-) + Holo-[carboxylase]  (intracellular)
   Genes: XOC_2949 or XOC_3086 or XOC_4157 or XOC_4159

11. biotin-carboxyl-carrier-protein:carbon-dioxide ligase (ADP-forming), EC 6.3.4.14
   ATP + bicarbonate + Holo-[carboxylase] ⇌ Carboxybiotin-carboxyl-carrier protein + ADP + phosphate  (intracellular)
   Genes: XOC_4159 or XOC_2949 or XOC_3086 or XOC_4157

12. 2-Oxoglutarate dehydrogenase complex, EC 1.2.1.52, 1.2.4.2, 1.8.1.4, 2.3.1.61
   CoA + 2-oxoglutarate + NAD(+) ⇌ NADH(2-) + CO(2) + succinyl-CoA(5-)  (intracellular)
   Genes: XOC_1751 or XOC_1752 or XOC_1753 or XOC_3925

13. RXN-13158.c, EC 1.1.1.85
   NAD(+) + (2R,3S)-3-isopropylmalate(2-) ⇌ NADH(2-) + CO(2) + 4-methyl-2-oxopentanoate  (intracellular)
   Genes: XOC_3718

14. 2-Propyn-1-al:NAD+ oxidoreductase, EC 1.2.1.3
   H2O + prop-2-ynal + NAD(+) ⇌ 2 H(+) + NADH(2-) + propynoate  (intracellular)
   Genes: XOC_2193

15. L-Histidinol:NAD+ oxidoreductase, EC 1.1.1.23
   3 H(+) + 2 NADH(2-) + L-histidine zwitterion ⇌ L-histidinol(1+) + H2O + 2 NAD(+)  (intracellular)
   Genes: XOC_2216

16. 3-isopropylmalate dehydratase, EC 4.2.1.33
   (2S)-2-isopropylmalate(2-) ⇌ (2R,3S)-3-isopropylmalate(2-)  (intracellular)
   Genes: XOC_3721 or XOC_3720

17. BIOMASS_REACTION
   glycine + L-tyrosine zwitterion + L-aspartate(1-) + L-lysinium(1+) + L-threonine zwitterion + L-isoleucine zwitterion + L-leucine zwitterion + L-valine zwitterion + L-argininium(1+) + L-asparagine zwitterion + glutamate(1-) + L-glutamine zwitterion + L-proline + L-histidine zwitterion + L-alanine zwitterion + L-serine + L-cysteine zwitterion + L-methionine zwitterion + L-phenylalanine + L-tryptophan zwitterion + AMP + GMP(3-) + CMP + UMP(2-) + dAMP + dGMP(2-) + dCMP(2-) + dTMP + glycogen + ATP → ADP + phosphate + biomass  (biomass)

18. R07465
   2-iminoacetate + C15815 + L-tyrosine zwitterion ⇌ 4-methyl-5-(2-phosphonatooxyethyl)thiazole(2-)  (intracellular)
   Genes: XOC_3545

19. R07464
   4-methyl-5-(2-phosphonatooxyethyl)thiazole(2-) ⇌ C15815 + 1-deoxy-D-xylulose 5-phosphate(2-) + L-tyrosine zwitterion  (intracellular)
   Genes: XOC_3545